C_acetobutylicum (DriesClose/Validation-PaRMMoSaHN): Rubisco shunt
Organism: an organism or community that the file does not name
27 reactions and 10 genes.

1. 3-phospho-D-glycerate carboxy-lyase (dimerizing; D-ribulose-1,5-bisphosphate-forming) (rxn00018_c0), EC 4.1.1.39
   H2O + CO2 + D-Ribulose 1,5-bisphosphate -> 2 H+ + 2 3-Phosphoglycerate  (cytosol)

2. 2-Phospho-D-glycerate 2,3-phosphomutase (rxn01106_c0), EC 5.4.2.12
   2-Phospho-D-glycerate <-> 3-Phosphoglycerate  (cytosol)
   Genes: BCPNCO_03810 or BCPNCO_14045

3. 2-phospho-D-glycerate hydro-lyase (phosphoenolpyruvate-forming) (rxn00459_c0), EC 4.2.1.11
   2-Phospho-D-glycerate <-> H2O + Phosphoenolpyruvate  (cytosol)
   Genes: BCPNCO_03815

4. ATP:pyruvate 2-O-phosphotransferase (rxn00148_c0), EC 2.7.1.40
   H+ + ADP + Phosphoenolpyruvate -> Pyruvate + ATP  (cytosol)
   Genes: BCPNCO_02830 or BCPNCO_05470

5. GTP:pyruvate 2-O-phosphotransferase (rxn00304_c0), EC 2.7.1.40
   H+ + Phosphoenolpyruvate + GDP -> Pyruvate + GTP  (cytosol)
   Genes: BCPNCO_02830 or BCPNCO_05470

6. CTP:pyruvate 2-O-phosphotransferase (rxn00411_c0), EC 2.7.1.40
   H+ + Phosphoenolpyruvate + CDP -> Pyruvate + CTP  (cytosol)
   Genes: BCPNCO_02830 or BCPNCO_05470

7. UTP:pyruvate 2-O-phosphotransferase (rxn00460_c0), EC 2.7.1.40
   H+ + UDP + Phosphoenolpyruvate -> Pyruvate + UTP  (cytosol)
   Genes: BCPNCO_02830 or BCPNCO_05470

8. ITP:pyruvate 2-O-phosphotransferase (rxn00517_c0), EC 2.7.1.40
   H+ + Phosphoenolpyruvate + IDP -> Pyruvate + ITP  (cytosol)
   Genes: BCPNCO_02830 or BCPNCO_05470

9. dATP:pyruvate 2-O-phosphotransferase (rxn00840_c0), EC 2.7.1.40
   H+ + Phosphoenolpyruvate + dADP -> Pyruvate + dATP  (cytosol)
   Genes: BCPNCO_02830 or BCPNCO_05470

10. dGTP:pyruvate 2-O-phosphotransferase (rxn01354_c0), EC 2.7.1.40
   H+ + Phosphoenolpyruvate + dGDP -> Pyruvate + dGTP  (cytosol)
   Genes: BCPNCO_02830 or BCPNCO_05470

11. NTP:pyruvate O2-phosphotransferase (rxn01667_c0), EC 2.7.1.40
   H+ + Phosphoenolpyruvate + NDP -> Pyruvate + NTP  (cytosol)
   Genes: BCPNCO_02830 or BCPNCO_05470

12. D-Ribulose 1,5-bisphosphate oxygenase (rxn02251_c0), EC 4.1.1.39
   O2 + D-Ribulose 1,5-bisphosphate -> 2 H+ + 3-Phosphoglycerate + 2-Phosphoglycolate  (cytosol)

13. 3-Phospho-D-erythronate hydro-lyase (rxn02936_c0), EC 4.2.1.11
   3-Phospho-D-erythronate <-> H2O + Phosphoenol-4-deoxy-3-tetrulosonate  (cytosol)
   Genes: BCPNCO_03815

14. Ribulose Phosphate 3 Epimerase (rxn33862_c0), EC 5.1.3.1
   L-ribulose-5-phosphate <-> L-Xylulose 5-phosphate  (cytosol)
   Genes: BCPNCO_08930

15. D-ribose-5-phosphate aldose-ketose-isomerase (rxn00777_c0), EC 5.3.1.6
   ribose-5-phosphate <-> D-Ribulose5-phosphate  (cytosol)
   Genes: BCPNCO_14740

16. D-Ribulose-5-phosphate 3-epimerase (rxn01116_c0), EC 5.1.3.1
   D-Ribulose5-phosphate <-> D-Xylulose5-phosphate  (cytosol)
   Genes: BCPNCO_08930

17. D-Fructose 6-phosphate:D-glyceraldehyde-3-phosphate glycolaldehyde transferase (rxn00785_c0), EC 2.2.1.1
   D-fructose-6-phosphate + Glyceraldehyde3-phosphate <-> D-Xylulose5-phosphate + D-Erythrose4-phosphate  (cytosol)
   Genes: BCPNCO_04985 or BCPNCO_07055

18. Sedoheptulose-7-phosphate:D-glyceraldehyde-3-phosphate glycolaldehyde transferase (rxn01200_c0), EC 2.2.1.1
   Glyceraldehyde3-phosphate + Sedoheptulose7-phosphate <-> ribose-5-phosphate + D-Xylulose5-phosphate  (cytosol)
   Genes: BCPNCO_04985 or BCPNCO_07055

19. sedoheptulose-7-phosphate:D-glyceraldehyde-3-phosphate glycolaldehydetransferase (rxn04443_c0), EC 2.2.1.1
   ribose-5-phosphate + Aminofructose 6-phosphate <-> Sedoheptulose7-phosphate + Iminoerythrose 4-phosphate  (cytosol)
   Genes: BCPNCO_04985 or BCPNCO_07055

20. sedoheptulose-7-phosphate:D-glyceraldehyde-3-phosphate glyceronetransferase (rxn01333_c0), EC 2.2.1.2
   Glyceraldehyde3-phosphate + Sedoheptulose7-phosphate <-> D-fructose-6-phosphate + D-Erythrose4-phosphate  (cytosol)
   Genes: BCPNCO_07050

21. beta-D-Fructose 6-phosphate:D-glyceraldehyde-3-phosphate glycolaldehyde transferase (rxn15271_c0), EC 2.2.1.1
   Glyceraldehyde3-phosphate + 6-O-phosphonato-beta-D-fructofuranose <-> D-Xylulose5-phosphate + D-Erythrose4-phosphate  (cytosol)
   Genes: BCPNCO_04985 or BCPNCO_07055

22. D-xylulose-5-phosphate:thiamin diphosphate glycolaldehydetransferase (rxn04676_c0), EC 2.2.1.1
   TPP + D-Xylulose5-phosphate <-> Glyceraldehyde3-phosphate + 2-(1,2-Dihydroxyethyl)-TPP  (cytosol)
   Genes: BCPNCO_04985 or BCPNCO_07055

23. Sedoheptulose-7-phosphate:D-glyceraldehyde-3-phosphate glycolaldehyde transferase (rxn15228_c0), EC 2.2.1.1
   Glyceraldehyde3-phosphate + Sedoheptulose7-phosphate <-> D-Xylulose5-phosphate + alpha-D-Ribose 5-phosphate  (cytosol)
   Genes: BCPNCO_04985 or BCPNCO_07055

24. D-ribose-5-phosphate aldose-ketose-isomerase (rxn15114_c0), EC 5.3.1.6
   alpha-D-Ribose 5-phosphate <-> D-Ribulose5-phosphate  (cytosol)
   Genes: BCPNCO_14740

25. sedoheptulose-7-phosphate:D-glyceraldehyde-3-phosphate glycolaldehydetransferase (rxn15630_c0), EC 2.2.1.1
   Aminofructose 6-phosphate + alpha-D-Ribose 5-phosphate <-> Sedoheptulose7-phosphate + Iminoerythrose 4-phosphate  (cytosol)
   Genes: BCPNCO_04985 or BCPNCO_07055

26. D-Sedoheptulose-7-phosphate:thiamin diphosphate glycolaldehydetransferase (rxn04678_c0), EC 2.2.1.1
   TPP + Sedoheptulose7-phosphate <-> ribose-5-phosphate + 2-(1,2-Dihydroxyethyl)-TPP  (cytosol)
   Genes: BCPNCO_04985 or BCPNCO_07055

27. D-Sedoheptulose-7-phosphate:thiamin diphosphate glycolaldehydetransferase (rxn15640_c0), EC 2.2.1.1
   TPP + Sedoheptulose7-phosphate <-> 2-(1,2-Dihydroxyethyl)-TPP + alpha-D-Ribose 5-phosphate  (cytosol)
   Genes: BCPNCO_04985 or BCPNCO_07055